# Biosynthesis of secondary metabolites - Vibrio cholerae O1 2012EL-2176 (part 1 of 3)
KEGG pathway vcq01110
Organism: Vibrio cholerae O1 2012EL-2176 (Prokaryotes > Bacteria > other Gammaproteobacteria > Vibrio)
The steps and any description are KEGG's general ones. This genome's genes are matched to them by orthology.
Class: Pathway map

## Heme biosynthesis, plants and bacteria, glutamate => heme (module M00121, complete in this genome)
(1) L-Glutamate <=> L-Glutamyl-tRNA(Glu). tRNA(Glu) + L-Glutamate + ATP <=> L-Glutamyl-tRNA(Glu) + Diphosphate + AMP (R05578, EC 6.1.1.17). Catalysed by glutamyl-tRNA synthetase: EN18_14180.
(2) L-Glutamyl-tRNA(Glu) <=> (S)-4-Amino-5-oxopentanoate. L-Glutamyl-tRNA(Glu) + NADPH + H+ <=> (S)-4-Amino-5-oxopentanoate + tRNA(Glu) + NADP+ (R04109, EC 1.2.1.70). Catalysed by glutamyl-tRNA reductase: hemA (EN18_13940).
(3) (S)-4-Amino-5-oxopentanoate <=> 5-Aminolevulinate. 5-Aminolevulinate <=> (S)-4-Amino-5-oxopentanoate (R02272, EC 5.4.3.8). Catalysed by glutamate-1-semialdehyde 2,1-aminomutase: EN18_06070.
(4) 5-Aminolevulinate <=> Porphobilinogen. 2 5-Aminolevulinate <=> Porphobilinogen + 2 H2O (R00036, EC 4.2.1.24). Catalysed by porphobilinogen synthase: EN18_17025.
(5) Porphobilinogen <=> Hydroxymethylbilane. 4 Porphobilinogen + H2O <=> Hydroxymethylbilane + 4 Ammonia (R00084, EC 2.5.1.61). Catalysed by hydroxymethylbilane synthase: hemC (EN18_16965).
(6) Hydroxymethylbilane <=> Uroporphyrinogen III. Hydroxymethylbilane <=> Uroporphyrinogen III + H2O (R03165, EC 4.2.1.75). Catalysed by uroporphyrinogen-III synthase: EN18_16970.
(7) Uroporphyrinogen III <=> Coproporphyrinogen III. Uroporphyrinogen III <=> Coproporphyrinogen III + 4 CO2 (R03197, EC 4.1.1.37). Catalysed by uroporphyrinogen decarboxylase: hemE (EN18_18550).
(8) Coproporphyrinogen III <=> Protoporphyrinogen IX. Coproporphyrinogen III + Oxygen <=> Protoporphyrinogen IX + 2 CO2 + 2 H2O (R03220, EC 1.3.3.3). Catalysed by coproporphyrinogen III oxidase: EN18_17285. Alternatively: Coproporphyrinogen III + 2 S-Adenosyl-L-methionine <=> Protoporphyrinogen IX + 2 CO2 + 2 L-Methionine + 2 5'-Deoxyadenosine (R06895, EC 1.3.98.3). Catalysed by oxygen-independent coproporphyrinogen III oxidase: EN18_16985.
(9) Protoporphyrinogen IX <=> Protoporphyrin. Protoporphyrinogen IX + 3 Quinone <=> Protoporphyrin + 3 Hydroquinone (R09489, EC 1.3.5.3). Catalysed by menaquinone-dependent protoporphyrinogen oxidase: EN18_17640.
(10) Protoporphyrin <=> Heme. Protoporphyrin + Fe2+ <=> Heme + 2 H+ (R00310, EC 4.98.1.1). Catalysed by protoporphyrin/coproporphyrin ferrochelatase: EN18_08270.

## Valine/isoleucine biosynthesis, pyruvate => valine / 2-oxobutanoate => isoleucine (module M00019, complete in this genome)
(1) Pyruvate <=> (S)-2-Acetolactate. (S)-2-Acetolactate + CO2 <=> 2 Pyruvate (R00226, EC 2.2.1.6). Catalysed by acetolactate synthase I/II/III large subunit: EN18_11125, EN18_15445, EN18_17400; acetolactate synthase I/III small subunit: ilvH (EN18_15440); acetolactate synthase II small subunit: EN18_17405.
(2) (S)-2-Acetolactate <=> 3-Hydroxy-3-methyl-2-oxobutanoic acid (R05071, EC 1.1.1.86). Catalysed by ketol-acid reductoisomerase: EN18_17690.
(3) 3-Hydroxy-3-methyl-2-oxobutanoic acid <=> (R)-2,3-Dihydroxy-3-methylbutanoate. (R)-2,3-Dihydroxy-3-methylbutanoate + NADP+ <=> 3-Hydroxy-3-methyl-2-oxobutanoic acid + NADPH + H+ (R04440, EC 1.1.1.86). Catalysed by ketol-acid reductoisomerase: EN18_17690.
Alternative to steps 2-3: (S)-2-Acetolactate => (R)-2,3-Dihydroxy-3-methylbutanoate. (R)-2,3-Dihydroxy-3-methylbutanoate + NADP+ <=> (S)-2-Acetolactate + NADPH + H+ (R04439, EC 1.1.1.86). Catalysed by ketol-acid reductoisomerase: EN18_17690.
(4) (R)-2,3-Dihydroxy-3-methylbutanoate <=> 3-Methyl-2-oxobutanoic acid. (R)-2,3-Dihydroxy-3-methylbutanoate <=> 3-Methyl-2-oxobutanoic acid + H2O (R04441, EC 4.2.1.9). Catalysed by dihydroxy-acid dehydratase: EN18_17415.
(5) 3-Methyl-2-oxobutanoic acid <=> L-Valine. L-Valine + 2-Oxoglutarate <=> 3-Methyl-2-oxobutanoic acid + L-Glutamate (R01214, EC 2.6.1.42). Catalysed by branched-chain amino acid aminotransferase: EN18_17410.
(6) New starting compound: 2-Oxobutanoate <=> (S)-2-Aceto-2-hydroxybutanoate. Pyruvate + 2-Oxobutanoate <=> (S)-2-Aceto-2-hydroxybutanoate + CO2 (R08648, EC 2.2.1.6). Catalysed by acetolactate synthase I/II/III large subunit: EN18_11125, EN18_15445, EN18_17400; acetolactate synthase I/III small subunit: ilvH; acetolactate synthase II small subunit: EN18_17405.
(7) (S)-2-Aceto-2-hydroxybutanoate <=> (R)-3-Hydroxy-3-methyl-2-oxopentanoate (R05069, EC 1.1.1.86). Catalysed by ketol-acid reductoisomerase: EN18_17690.
(8) (R)-3-Hydroxy-3-methyl-2-oxopentanoate <=> (R)-2,3-Dihydroxy-3-methylpentanoate. (R)-2,3-Dihydroxy-3-methylpentanoate + NADP+ <=> (R)-3-Hydroxy-3-methyl-2-oxopentanoate + NADPH + H+ (R05068, EC 1.1.1.86). Catalysed by ketol-acid reductoisomerase: EN18_17690.
(9) (R)-2,3-Dihydroxy-3-methylpentanoate <=> (S)-3-Methyl-2-oxopentanoic acid. (R)-2,3-Dihydroxy-3-methylpentanoate <=> (S)-3-Methyl-2-oxopentanoic acid + H2O (R05070, EC 4.2.1.9). Catalysed by dihydroxy-acid dehydratase: EN18_17415.
(10) (S)-3-Methyl-2-oxopentanoic acid <=> L-Isoleucine. L-Isoleucine + 2-Oxoglutarate <=> (S)-3-Methyl-2-oxopentanoic acid + L-Glutamate (R02199, EC 2.6.1.42). Catalysed by branched-chain amino acid aminotransferase: EN18_17410.

## Histidine biosynthesis, PRPP => histidine (module M00026, complete in this genome)
(1) 5-Phospho-alpha-D-ribose 1-diphosphate <=> 1-(5-Phospho-D-ribosyl)-ATP. 1-(5-Phospho-D-ribosyl)-ATP + Diphosphate <=> ATP + 5-Phospho-alpha-D-ribose 1-diphosphate (R01071, EC 2.4.2.17). Catalysed by ATP phosphoribosyltransferase: hisG (EN18_08980).
(2) 1-(5-Phospho-D-ribosyl)-ATP <=> Phosphoribosyl-AMP. 1-(5-Phospho-D-ribosyl)-ATP + H2O <=> Phosphoribosyl-AMP + Diphosphate (R04035, EC 3.6.1.31). Catalysed by phosphoribosyl-AMP cyclohydrolase / phosphoribosyl-ATP pyrophosphohydrolase: EN18_09015.
(3) Phosphoribosyl-AMP <=> 5-(5-Phospho-D-ribosylaminoformimino)-1-(5-phosphoribosyl)-imidazole-4-carboxamide. Phosphoribosyl-AMP + H2O <=> 5-(5-Phospho-D-ribosylaminoformimino)-1-(5-phosphoribosyl)-imidazole-4-carboxamide (R04037, EC 3.5.4.19). Catalysed by phosphoribosyl-AMP cyclohydrolase / phosphoribosyl-ATP pyrophosphohydrolase: EN18_09015.
(4) 5-(5-Phospho-D-ribosylaminoformimino)-1-(5-phosphoribosyl)-imidazole-4-carboxamide <=> N-(5'-Phospho-D-1'-ribulosylformimino)-5-amino-1-(5''-phospho-D-ribosyl)-4-imidazolecarboxamide (R04640, EC 5.3.1.16). Catalysed by phosphoribosylformimino-5-aminoimidazole carboxamide ribotide isomerase: EN18_09005.
(5) N-(5'-Phospho-D-1'-ribulosylformimino)-5-amino-1-(5''-phospho-D-ribosyl)-4-imidazolecarboxamide <=> D-erythro-1-(Imidazol-4-yl)glycerol 3-phosphate. N-(5'-Phospho-D-1'-ribulosylformimino)-5-amino-1-(5''-phospho-D-ribosyl)-4-imidazolecarboxamide + L-Glutamine <=> D-erythro-1-(Imidazol-4-yl)glycerol 3-phosphate + 1-(5'-Phosphoribosyl)-5-amino-4-imidazolecarboxamide + L-Glutamate (R04558, EC 4.3.2.10). Catalysed by imidazole glycerol-phosphate synthase subunit HisF: EN18_09010; imidazole glycerol-phosphate synthase subunit HisH: EN18_09000.
(6) D-erythro-1-(Imidazol-4-yl)glycerol 3-phosphate <=> 3-(Imidazol-4-yl)-2-oxopropyl phosphate. D-erythro-1-(Imidazol-4-yl)glycerol 3-phosphate <=> 3-(Imidazol-4-yl)-2-oxopropyl phosphate + H2O (R03457, EC 4.2.1.19). Catalysed by imidazoleglycerol-phosphate dehydratase / histidinol-phosphatase: EN18_08995.
(7) 3-(Imidazol-4-yl)-2-oxopropyl phosphate <=> L-Histidinol phosphate. L-Histidinol phosphate + 2-Oxoglutarate <=> 3-(Imidazol-4-yl)-2-oxopropyl phosphate + L-Glutamate (R03243, EC 2.6.1.9). Catalysed by histidinol-phosphate aminotransferase: EN18_08990.
(8) L-Histidinol phosphate <=> L-Histidinol. L-Histidinol phosphate + H2O <=> L-Histidinol + Orthophosphate (R03013, EC 3.1.3.15). Catalysed by imidazoleglycerol-phosphate dehydratase / histidinol-phosphatase: EN18_08995.
(9) L-Histidinol <=> L-Histidinal. L-Histidinol + NAD+ <=> L-Histidinal + NADH + H+ (R03012, EC 1.1.1.23). Catalysed by histidinol dehydrogenase: hisD (EN18_08985).
(10) L-Histidinal <=> L-Histidine. L-Histidinal + H2O + NAD+ <=> L-Histidine + NADH + H+ (R01163, EC 1.1.1.23). Catalysed by histidinol dehydrogenase: hisD.

## Riboflavin biosynthesis, plants and bacteria, GTP => riboflavin/FMN/FAD (module M00125, complete in this genome)
(1) GTP <=> 2,5-Diamino-6-(5-phospho-D-ribosylamino)pyrimidin-4(3H)-one. GTP + 4 H2O <=> Formate + 2,5-Diamino-6-(5-phospho-D-ribosylamino)pyrimidin-4(3H)-one + 2 Orthophosphate (R00425, EC 3.5.4.25). Catalysed by GTP cyclohydrolase II: EN18_09605; 3,4-dihydroxy 2-butanone 4-phosphate synthase / GTP cyclohydrolase II: EN18_14435.
(2) 2,5-Diamino-6-(5-phospho-D-ribosylamino)pyrimidin-4(3H)-one <=> 5-Amino-6-(5'-phosphoribosylamino)uracil. 2,5-Diamino-6-(5-phospho-D-ribosylamino)pyrimidin-4(3H)-one + H2O <=> 5-Amino-6-(5'-phosphoribosylamino)uracil + Ammonia (R03459, EC 3.5.4.26). Catalysed by diaminohydroxyphosphoribosylaminopyrimidine deaminase / 5-amino-6-(5-phosphoribosylamino)uracil reductase: ribD (EN18_14445).
(3) 5-Amino-6-(5'-phosphoribosylamino)uracil <=> 5-Amino-6-(5'-phospho-D-ribitylamino)uracil. 5-Amino-6-(5'-phospho-D-ribitylamino)uracil + NADP+ <=> 5-Amino-6-(5'-phosphoribosylamino)uracil + NADPH + H+ (R03458, EC 1.1.1.193). Catalysed by diaminohydroxyphosphoribosylaminopyrimidine deaminase / 5-amino-6-(5-phosphoribosylamino)uracil reductase: ribD.
(4) 5-Amino-6-(5'-phospho-D-ribitylamino)uracil <=> 5-Amino-6-(1-D-ribitylamino)uracil. 5-Amino-6-(5'-phospho-D-ribitylamino)uracil + H2O <=> 5-Amino-6-(1-D-ribitylamino)uracil + Orthophosphate (R07280, EC 3.1.3.104). Catalysed by FMN hydrolase / 5-amino-6-(5-phospho-D-ribitylamino)uracil phosphatase: EN18_16920.
(5) New starting compound: D-Ribulose 5-phosphate <=> L-3,4-Dihydroxybutan-2-one 4-phosphate. D-Ribulose 5-phosphate <=> L-3,4-Dihydroxybutan-2-one 4-phosphate + Formate (R07281, EC 4.1.99.12). Catalysed by 3,4-dihydroxy 2-butanone 4-phosphate synthase: EN18_03540; 3,4-dihydroxy 2-butanone 4-phosphate synthase / GTP cyclohydrolase II: EN18_14435.
(6) 5-Amino-6-(1-D-ribitylamino)uracil + L-3,4-Dihydroxybutan-2-one 4-phosphate <=> 6,7-Dimethyl-8-(D-ribityl)lumazine. 5-Amino-6-(1-D-ribitylamino)uracil + L-3,4-Dihydroxybutan-2-one 4-phosphate <=> 6,7-Dimethyl-8-(D-ribityl)lumazine + 2 H2O + Orthophosphate (R04457, EC 2.5.1.78). Catalysed by 6,7-dimethyl-8-ribityllumazine synthase: ribH (EN18_14430).
(7) 6,7-Dimethyl-8-(D-ribityl)lumazine <=> Riboflavin. 2 6,7-Dimethyl-8-(D-ribityl)lumazine <=> Riboflavin + 5-Amino-6-(1-D-ribitylamino)uracil (R00066, EC 2.5.1.9). Catalysed by riboflavin synthase: EN18_14440.
(8) Riboflavin <=> FMN. ATP + Riboflavin <=> ADP + FMN (R00549, EC 2.7.1.26). Catalysed by riboflavin kinase / FMN adenylyltransferase: EN18_06815.
(9) FMN <=> FAD. ATP + FMN <=> Diphosphate + FAD (R00161, EC 2.7.7.2). Catalysed by riboflavin kinase / FMN adenylyltransferase: EN18_06815.

## Menaquinone biosynthesis, chorismate (+ polyprenyl-PP) => menaquinol (module M00116, complete in this genome)
(1) Chorismate <=> Isochorismate (R01717, EC 5.4.4.2). Catalysed by isochorismate synthase: EN18_07255; menaquinone-specific isochorismate synthase: EN18_12985.
(2) Isochorismate <=> 2-Succinyl-5-enolpyruvyl-6-hydroxy-3-cyclohexene-1-carboxylate. Isochorismate + 2-Oxoglutarate <=> 2-Succinyl-5-enolpyruvyl-6-hydroxy-3-cyclohexene-1-carboxylate + CO2 (R08165, EC 2.2.1.9). Catalysed by 2-succinyl-5-enolpyruvyl-6-hydroxy-3-cyclohexene-1-carboxylate synthase: EN18_12980.
(3) 2-Succinyl-5-enolpyruvyl-6-hydroxy-3-cyclohexene-1-carboxylate <=> (1R,6R)-6-Hydroxy-2-succinylcyclohexa-2,4-diene-1-carboxylate. 2-Succinyl-5-enolpyruvyl-6-hydroxy-3-cyclohexene-1-carboxylate <=> (1R,6R)-6-Hydroxy-2-succinylcyclohexa-2,4-diene-1-carboxylate + Pyruvate (R08166, EC 4.2.99.20). Catalysed by 2-succinyl-6-hydroxy-2,4-cyclohexadiene-1-carboxylate synthase: EN18_12975.
(4) (1R,6R)-6-Hydroxy-2-succinylcyclohexa-2,4-diene-1-carboxylate <=> 2-Succinylbenzoate. 2-Succinylbenzoate + H2O <=> (1R,6R)-6-Hydroxy-2-succinylcyclohexa-2,4-diene-1-carboxylate (R04031, EC 4.2.1.113). Catalysed by o-succinylbenzoate synthase: EN18_12965.
(5) 2-Succinylbenzoate <=> 2-Succinylbenzoyl-CoA. ATP + 2-Succinylbenzoate + CoA <=> AMP + Diphosphate + 2-Succinylbenzoyl-CoA (R04030, EC 6.2.1.26). Catalysed by o-succinylbenzoate---CoA ligase: EN18_12960.
(6) 2-Succinylbenzoyl-CoA <=> 1,4-Dihydroxy-2-naphthoyl-CoA. 2-Succinylbenzoyl-CoA <=> 1,4-Dihydroxy-2-naphthoyl-CoA + H2O (R07263, EC 4.1.3.36). Catalysed by naphthoate synthase: EN18_12970.
(7) 1,4-Dihydroxy-2-naphthoyl-CoA <=> 1,4-Dihydroxy-2-naphthoate. 1,4-Dihydroxy-2-naphthoyl-CoA + H2O <=> 1,4-Dihydroxy-2-naphthoate + CoA (R07262, EC 3.1.2.28). Catalysed by 1,4-dihydroxy-2-naphthoyl-CoA hydrolase: EN18_01315.
(8) 1,4-Dihydroxy-2-naphthoate + all-trans-Polyprenyl diphosphate <=> Demethylmenaquinol. all-trans-Polyprenyl diphosphate + 1,4-Dihydroxy-2-naphthoate <=> Demethylmenaquinol + Diphosphate + CO2 (R10757, EC 2.5.1.74). Catalysed by 1,4-dihydroxy-2-naphthoate polyprenyltransferase: EN18_16370.
(9) Demethylmenaquinol <=> Menaquinol. Demethylmenaquinol + S-Adenosyl-L-methionine <=> Menaquinol + S-Adenosyl-L-homocysteine (R09736, EC 2.1.1.163). Catalysed by demethylmenaquinone methyltransferase / 2-methoxy-6-polyprenyl-1,4-benzoquinol methylase: ubiE (EN18_17120).

## Ubiquinone biosynthesis, prokaryotes, chorismate (+ polyprenyl-PP) => ubiquinol (module M00117, complete in this genome)
(1) Chorismate <=> 4-Hydroxybenzoate. 4-Hydroxybenzoate + Pyruvate <=> Chorismate (R01302, EC 4.1.3.40). Catalysed by chorismate lyase: EN18_17060.
(2) 4-Hydroxybenzoate + all-trans-Polyprenyl diphosphate <=> 4-Hydroxy-3-polyprenylbenzoate. all-trans-Polyprenyl diphosphate + 4-Hydroxybenzoate <=> 4-Hydroxy-3-polyprenylbenzoate + Diphosphate (R05000, EC 2.5.1.39). Catalysed by 4-hydroxybenzoate polyprenyltransferase: ubiA (EN18_17065).
(3) 4-Hydroxy-3-polyprenylbenzoate <=> 2-Polyprenylphenol. 2-Polyprenylphenol + CO2 <=> 4-Hydroxy-3-polyprenylbenzoate (R04985, EC 4.1.1.98). Catalysed by 4-hydroxy-3-polyprenylbenzoate decarboxylase: EN18_18405; flavin prenyltransferase: EN18_15750.
(4) 2-Polyprenylphenol <=> 2-Polyprenyl-6-hydroxyphenol. 2-Polyprenylphenol + NADPH + H+ + Oxygen <=> 2-Polyprenyl-6-hydroxyphenol + NADP+ + H2O (R08768, EC 1.14.13.240). Catalysed by 2-polyprenylphenol 6-hydroxylase: EN18_15405.
(5) 2-Polyprenyl-6-hydroxyphenol <=> 2-Polyprenyl-6-methoxyphenol. 2-Polyprenyl-6-hydroxyphenol + S-Adenosyl-L-methionine <=> 2-Polyprenyl-6-methoxyphenol + S-Adenosyl-L-homocysteine (R08769, EC 2.1.1.222). Catalysed by 2-polyprenyl-6-hydroxyphenyl methylase / 3-demethylubiquinone-9 3-methyltransferase: EN18_09575.
(6) 2-Polyprenyl-6-methoxyphenol <=> 2-Methoxy-6-all-trans-polyprenyl-1,4-benzoquinol. 2-Polyprenyl-6-methoxyphenol + Oxygen <=> 2-Methoxy-6-all-trans-polyprenyl-1,4-benzoquinol + H2O (R12658, EC 1.14.13.-). Catalysed by 2-octaprenyl-6-methoxyphenol hydroxylase: EN18_15410.
(7) 2-Methoxy-6-all-trans-polyprenyl-1,4-benzoquinol <=> 5-Methoxy-2-methyl-3-(all-trans-polyprenyl)benzene-1,4-diol. S-Adenosyl-L-methionine + 2-Methoxy-6-all-trans-polyprenyl-1,4-benzoquinol <=> S-Adenosyl-L-homocysteine + 5-Methoxy-2-methyl-3-(all-trans-polyprenyl)benzene-1,4-diol (R09737, EC 2.1.1.201). Catalysed by demethylmenaquinone methyltransferase / 2-methoxy-6-polyprenyl-1,4-benzoquinol methylase: ubiE.
(8) 5-Methoxy-2-methyl-3-(all-trans-polyprenyl)benzene-1,4-diol <=> 3-Demethylubiquinol. 5-Methoxy-2-methyl-3-(all-trans-polyprenyl)benzene-1,4-diol + Reduced acceptor + Oxygen <=> 3-Demethylubiquinol + Acceptor + H2O (R12067, EC 1.14.99.60). Catalysed by 3-demethoxyubiquinol 3-hydroxylase: ubiF (EN18_08155).
(9) 3-Demethylubiquinol <=> Ubiquinol. S-Adenosyl-L-methionine + 3-Demethylubiquinol <=> S-Adenosyl-L-homocysteine + Ubiquinol (R12657, EC 2.1.1.64). Catalysed by 2-polyprenyl-6-hydroxyphenyl methylase / 3-demethylubiquinone-9 3-methyltransferase: EN18_09575.

## Ubiquinone biosynthesis, O2-independent, prokaryotes, chorismate (+ polyprenyl-PP) => ubiquinol (module M00989, complete in this genome)
(1) Chorismate <=> 4-Hydroxybenzoate. Reaction R01302 (EN18_17060), as in step 1 of module M00117.
(2) 4-Hydroxybenzoate + all-trans-Polyprenyl diphosphate <=> 4-Hydroxy-3-polyprenylbenzoate. Reaction R05000 (ubiA), as in step 2 of module M00117.
(3) 4-Hydroxy-3-polyprenylbenzoate <=> 2-Polyprenylphenol. Reaction R04985 (EN18_18405, EN18_15750), as in step 3 of module M00117.
(4) 2-Polyprenylphenol <=> 2-Polyprenyl-6-hydroxyphenol. 2-Polyprenylphenol + Prephenate + Acceptor <=> 2-Polyprenyl-6-hydroxyphenol + Phenylpyruvate + CO2 + Reduced acceptor (R13439, EC 1.97.1.15). Catalysed by 2-(all-trans-polyprenyl)phenol 6-hydroxylase (prephenate) UbiU: EN18_06215; 2-(all-trans-polyprenyl)phenol 6-hydroxylase (prephenate) UbiV: EN18_06210.
(5) 2-Polyprenyl-6-hydroxyphenol <=> 2-Polyprenyl-6-methoxyphenol. Reaction R08769 (EN18_09575), as in step 5 of module M00117.
(6) 2-Polyprenyl-6-methoxyphenol <=> 2-Methoxy-6-all-trans-polyprenyl-1,4-benzoquinol. 2-Polyprenyl-6-methoxyphenol + Prephenate + Acceptor <=> 2-Methoxy-6-all-trans-polyprenyl-1,4-benzoquinol + Phenylpyruvate + CO2 + Reduced acceptor (R13440, EC 1.97.1.15). Catalysed by 2-(all-trans-polyprenyl)phenol 6-hydroxylase (prephenate) UbiU: EN18_06215; 2-(all-trans-polyprenyl)phenol 6-hydroxylase (prephenate) UbiV: EN18_06210.
(7) 2-Methoxy-6-all-trans-polyprenyl-1,4-benzoquinol <=> 5-Methoxy-2-methyl-3-(all-trans-polyprenyl)benzene-1,4-diol. Reaction R09737 (ubiE), as in step 7 of module M00117.
(8) 5-Methoxy-2-methyl-3-(all-trans-polyprenyl)benzene-1,4-diol <=> 3-Demethylubiquinol. 5-Methoxy-2-methyl-3-(all-trans-polyprenyl)benzene-1,4-diol + Prephenate + Acceptor <=> 3-Demethylubiquinol + Phenylpyruvate + CO2 + Reduced acceptor (R13441, EC 1.97.1.15). Catalysed by 2-(all-trans-polyprenyl)phenol 6-hydroxylase (prephenate) UbiU: EN18_06215; 2-(all-trans-polyprenyl)phenol 6-hydroxylase (prephenate) UbiV: EN18_06210.
(9) 3-Demethylubiquinol <=> Ubiquinol. Reaction R12657 (EN18_09575), as in step 9 of module M00117.

## Shikimate pathway, phosphoenolpyruvate + erythrose-4P => chorismate (module M00022, complete in this genome)
(1) Phosphoenolpyruvate + D-Erythrose 4-phosphate <=> 2-Dehydro-3-deoxy-D-arabino-heptonate 7-phosphate. Phosphoenolpyruvate + D-Erythrose 4-phosphate + H2O <=> 2-Dehydro-3-deoxy-D-arabino-heptonate 7-phosphate + Orthophosphate (R01826, EC 2.5.1.54). Catalysed by 3-deoxy-7-phosphoheptulonate synthase: EN18_03420, EN18_06880, EN18_10730.
(2) 2-Dehydro-3-deoxy-D-arabino-heptonate 7-phosphate <=> 3-Dehydroquinate. 2-Dehydro-3-deoxy-D-arabino-heptonate 7-phosphate <=> 3-Dehydroquinate + Orthophosphate (R03083, EC 4.2.3.4). Catalysed by 3-dehydroquinate synthase: EN18_16170.
(3) 3-Dehydroquinate <=> 3-Dehydroshikimate. 3-Dehydroquinate <=> 3-Dehydroshikimate + H2O (R03084, EC 4.2.1.10). Catalysed by 3-dehydroquinate dehydratase II: EN18_18350.
(4) 3-Dehydroshikimate <=> Shikimate. Shikimate + NADP+ <=> 3-Dehydroshikimate + NADPH + H+ (R02413, EC 1.1.1.25). Catalysed by shikimate dehydrogenase: EN18_17280.
(5) Shikimate <=> Shikimate 3-phosphate. ATP + Shikimate <=> ADP + Shikimate 3-phosphate (R02412, EC 2.7.1.71). Catalysed by shikimate kinase: aroK (EN18_16175).
(6) Shikimate 3-phosphate <=> 5-O-(1-Carboxyvinyl)-3-phosphoshikimate. Phosphoenolpyruvate + Shikimate 3-phosphate <=> Orthophosphate + 5-O-(1-Carboxyvinyl)-3-phosphoshikimate (R03460, EC 2.5.1.19). Catalysed by 3-phosphoshikimate 1-carboxyvinyltransferase: EN18_11835.
(7) 5-O-(1-Carboxyvinyl)-3-phosphoshikimate <=> Chorismate. 5-O-(1-Carboxyvinyl)-3-phosphoshikimate <=> Chorismate + Orthophosphate (R01714, EC 4.2.3.5). Catalysed by chorismate synthase: EN18_13660.

## Tryptophan biosynthesis, chorismate => tryptophan (module M00023, complete in this genome)
(1) Chorismate <=> Anthranilate. Chorismate + Ammonia <=> Anthranilate + Pyruvate + H2O (R00985, EC 4.1.3.27). Catalysed by anthranilate synthase component I: EN18_09185; anthranilate synthase component II: EN18_09180. Alternatively: Chorismate + L-Glutamine <=> Anthranilate + Pyruvate + L-Glutamate (R00986, EC 4.1.3.27). Catalysed by anthranilate synthase component I: EN18_09185; anthranilate synthase component II: EN18_09180.
(2) Anthranilate <=> N-(5-Phospho-D-ribosyl)anthranilate. N-(5-Phospho-D-ribosyl)anthranilate + Diphosphate <=> Anthranilate + 5-Phospho-alpha-D-ribose 1-diphosphate (R01073, EC 2.4.2.18). Catalysed by anthranilate phosphoribosyltransferase: EN18_09175.
(3) N-(5-Phospho-D-ribosyl)anthranilate <=> 1-(2-Carboxyphenylamino)-1-deoxy-D-ribulose 5-phosphate (R03509, EC 5.3.1.24). Catalysed by indole-3-glycerol phosphate synthase / phosphoribosylanthranilate isomerase: EN18_09170.
(4) 1-(2-Carboxyphenylamino)-1-deoxy-D-ribulose 5-phosphate <=> Indoleglycerol phosphate. 1-(2-Carboxyphenylamino)-1-deoxy-D-ribulose 5-phosphate <=> Indoleglycerol phosphate + CO2 + H2O (R03508, EC 4.1.1.48). Catalysed by indole-3-glycerol phosphate synthase / phosphoribosylanthranilate isomerase: EN18_09170.
(5) Indoleglycerol phosphate <=> L-Tryptophan. L-Serine + Indoleglycerol phosphate <=> L-Tryptophan + D-Glyceraldehyde 3-phosphate + H2O (R02722, EC 4.2.1.20). Catalysed by tryptophan synthase alpha chain: EN18_09160; tryptophan synthase beta chain: EN18_09165.

## Glyoxylate cycle (module M00012, complete in this genome)
(1) Acetyl-CoA + Oxaloacetate <=> Citrate. Citrate + CoA <=> Acetyl-CoA + H2O + Oxaloacetate (R00351, EC 2.3.3.1, 2.3.3.5). Catalysed by citrate synthase: gltA (EN18_13555); 2-methylcitrate synthase: EN18_09955.
(2) Citrate <=> cis-Aconitate. Citrate <=> cis-Aconitate + H2O (R01325, EC 4.2.1.3). Catalysed by aconitate hydratase 2 / 2-methylisocitrate dehydratase: EN18_05970.
(3) cis-Aconitate <=> Isocitrate. Isocitrate <=> cis-Aconitate + H2O (R01900, EC 4.2.1.3). Catalysed by aconitate hydratase 2 / 2-methylisocitrate dehydratase: EN18_05970.
(4) Isocitrate <=> Glyoxylate. Isocitrate <=> Succinate + Glyoxylate (R00479, EC 4.1.3.1). Catalysed by isocitrate/methylisocitrate lyase: EN18_07075.
(5) Acetyl-CoA + Glyoxylate <=> (S)-Malate. (S)-Malate + CoA <=> Acetyl-CoA + H2O + Glyoxylate (R00472, EC 2.3.3.9). Catalysed by malate synthase: EN18_07070.
(6) (S)-Malate <=> Oxaloacetate. (S)-Malate + NAD+ <=> Oxaloacetate + NADH + H+ (R00342, EC 1.1.1.37). Catalysed by malate dehydrogenase: EN18_19150.

## Threonine biosynthesis, aspartate => homoserine => threonine (module M00018, complete in this genome)
(1) L-Aspartate <=> 4-Phospho-L-aspartate. ATP + L-Aspartate <=> ADP + 4-Phospho-L-aspartate (R00480, EC 2.7.2.4). Catalysed by aspartate kinase: EN18_02440, EN18_18950, EN18_19695; bifunctional aspartokinase / homoserine dehydrogenase 1: thrA (EN18_14870); bifunctional aspartokinase / homoserine dehydrogenase 2: metL (EN18_16420).
(2) 4-Phospho-L-aspartate <=> L-Aspartate 4-semialdehyde. L-Aspartate 4-semialdehyde + Orthophosphate + NADP+ <=> 4-Phospho-L-aspartate + NADPH + H+ (R02291, EC 1.2.1.11). Catalysed by aspartate-semialdehyde dehydrogenase: EN18_13275, EN18_13620.
(3) L-Aspartate 4-semialdehyde <=> L-Homoserine. L-Homoserine + NAD+ <=> L-Aspartate 4-semialdehyde + NADH + H+ (R01773, EC 1.1.1.3). Catalysed by bifunctional aspartokinase / homoserine dehydrogenase 1: thrA; bifunctional aspartokinase / homoserine dehydrogenase 2: metL. Alternatively: L-Homoserine + NADP+ <=> L-Aspartate 4-semialdehyde + NADPH + H+ (R01775, EC 1.1.1.3). Catalysed by bifunctional aspartokinase / homoserine dehydrogenase 1: thrA; bifunctional aspartokinase / homoserine dehydrogenase 2: metL.
(4) L-Homoserine <=> O-Phospho-L-homoserine. ATP + L-Homoserine <=> ADP + O-Phospho-L-homoserine (R01771, EC 2.7.1.39). Catalysed by homoserine kinase: EN18_14865.
(5) O-Phospho-L-homoserine <=> L-Threonine. O-Phospho-L-homoserine + H2O <=> L-Threonine + Orthophosphate (R01466, EC 4.2.3.1). Catalysed by threonine synthase: EN18_14860.

## Leucine biosynthesis, 2-oxoisovalerate => 2-oxoisocaproate (module M00432, complete in this genome)
(1) 3-Methyl-2-oxobutanoic acid + Acetyl-CoA <=> alpha-Isopropylmalate. alpha-Isopropylmalate + CoA <=> Acetyl-CoA + 3-Methyl-2-oxobutanoic acid + H2O (R01213, EC 2.3.3.13). Catalysed by 2-isopropylmalate synthase: EN18_15475.
(2) alpha-Isopropylmalate <=> (2R,3S)-3-Isopropylmalate. alpha-Isopropylmalate <=> 2-Isopropylmaleate + H2O (R03968, EC 4.2.1.33). Catalysed by 3-isopropylmalate/(R)-2-methylmalate dehydratase large subunit: EN18_15485; 3-isopropylmalate/(R)-2-methylmalate dehydratase small subunit: leuD (EN18_15490). Then: (2R,3S)-3-Isopropylmalate <=> 2-Isopropylmaleate + H2O (R04001, EC 4.2.1.33). Catalysed by 3-isopropylmalate/(R)-2-methylmalate dehydratase large subunit: EN18_15485; 3-isopropylmalate/(R)-2-methylmalate dehydratase small subunit: leuD.
(3) (2R,3S)-3-Isopropylmalate => 4-Methyl-2-oxopentanoate. (2R,3S)-3-Isopropylmalate + NAD+ <=> (2S)-2-Isopropyl-3-oxosuccinate + NADH + H+ (R04426, EC 1.1.1.85). Catalysed by 3-isopropylmalate dehydrogenase: EN18_15480. Then: 4-Methyl-2-oxopentanoate + CO2 <=> (2S)-2-Isopropyl-3-oxosuccinate (R01652). Non-enzymatic.

## Phenylalanine biosynthesis, chorismate => phenylpyruvate => phenylalanine (module M00024, complete in this genome)
(1) Chorismate <=> Prephenate (R01715, EC 5.4.99.5). Catalysed by chorismate mutase / prephenate dehydratase: pheA (EN18_06925); chorismate mutase / prephenate dehydrogenase: tyrA (EN18_06885).
(2) Prephenate <=> Phenylpyruvate. Prephenate <=> Phenylpyruvate + H2O + CO2 (R01373, EC 4.2.1.51). Catalysed by chorismate mutase / prephenate dehydratase: pheA.
(3) Phenylpyruvate <=> L-Phenylalanine. L-Phenylalanine + 2-Oxoglutarate <=> Phenylpyruvate + L-Glutamate (R00694, EC 2.6.1.1, 2.6.1.57, 2.6.1.9). Catalysed by aspartate aminotransferase: EN18_00995; histidinol-phosphate aminotransferase: EN18_08990; aromatic-amino-acid transaminase: EN18_09750.

## Cysteine biosynthesis, serine => cysteine (module M00021, complete in this genome)
(1) L-Serine <=> O-Acetyl-L-serine. L-Serine + Acetyl-CoA <=> O-Acetyl-L-serine + CoA (R00586, EC 2.3.1.30). Catalysed by serine O-acetyltransferase: EN18_07950, EN18_07970, cysE (EN18_16265).
(2) O-Acetyl-L-serine + Hydrogen sulfide <=> L-Cysteine. O-Acetyl-L-serine + Hydrogen sulfide <=> L-Cysteine + Acetate (R00897, EC 2.5.1.47). Catalysed by cysteine synthase: EN18_08175.

## C5 isoprenoid biosynthesis, non-mevalonate pathway (module M00096, partly present)
(1) D-Glyceraldehyde 3-phosphate + Pyruvate <=> 1-Deoxy-D-xylulose 5-phosphate. Pyruvate + D-Glyceraldehyde 3-phosphate <=> 1-Deoxy-D-xylulose 5-phosphate + CO2 (R05636, EC 2.2.1.7). Catalysed by 1-deoxy-D-xylulose-5-phosphate synthase: EN18_07790.
